metacyc:guanosine nucleotides degradation II in Pseudomonas putida KT2440
Subsystem of Pseudomonas putida KT2440 (brsynth/rptools), a genome-scale metabolic model of Pseudomonas putida KT2440. It holds 5 reactions and 6 genes.

1. R432859D4, EC 3.1.3.5
   GMP + H2O -> guanosine + phosphate  (periplasmic space)
   Genes: Q88N04_PSEPK
   Rhea 27714, 27715; KEGG R01227; MetaNetX MNXR100381

2. RA22B3905, EC 3.1.3.5
   GMP + H2O -> guanosine + phosphate  (cytoplasm)
   Genes: SURE_PSEPK
   Rhea 27714, 27715; KEGG R01227; MetaNetX MNXR100381

3. R8927361F, EC 3.2.2.1, 3.2.2.8
   H2O + guanosine -> D-ribose + guanine  (cytoplasm)
   Genes: Q88K32_PSEPK
   Rhea 30771, 30772; KEGG R01677; MetaNetX MNXR100392

4. R77447400, EC 3.5.4.3
   H(+) + H2O + guanine -> NH4(+) + xanthine  (cytoplasm)
   Genes: Q88F18_PSEPK
   Rhea 14665, 14666; KEGG R01676; MetaNetX MNXR100464

5. RC632F7CC, EC 1.17.1.4
   xanthine + H2O + NAD(+) -> H(+) + NADH + urate  (cytoplasm)
   Genes: Q88F20_PSEPK and Q88F21_PSEPK
   Rhea 16669, 16670; KEGG R02103; MetaNetX MNXR105225